EMBL GEMs Kosakonia sacchari SP1: Transport, Outer Membrane Porin (part 1 of 2)
Organism: Kosakonia sacchari SP1
251 reactions and 15 genes.
The model file names no subsystems; reactions are grouped by the subsystem or pathway that their identifiers have in BiGG, VMH, KEGG or MetaCyc, so a group may be only a fragment of its pathway.

1. (R)-Propane-1,2-diol transport via diffusion (extracellular to periplasm)
   (R)-Propane-1,2-diol [extracellular space] <=> (R)-Propane-1,2-diol [periplasm]
   Genes: ompF [WP_017456205_1] or C813_RS30530 [WP_017458560_1] or phoE [WP_017458781_1] or ompC [WP_025263698_1]

2. (S)-Propane-1,2-diol transport via diffusion (extracellular to periplasm)
   (S)-Propane-1,2-diol [extracellular space] <=> (S)-Propane-1,2-diol [periplasm]
   Genes: ompF [WP_017456205_1] or C813_RS30530 [WP_017458560_1] or phoE [WP_017458781_1] or ompC [WP_025263698_1]

3. 23cAMP transport via diffusion (extracellular to periplasm)
   2',3'-Cyclic AMP [extracellular space] <=> 2',3'-Cyclic AMP [periplasm]
   Genes: ompF [WP_017456205_1] or C813_RS30530 [WP_017458560_1] or phoE [WP_017458781_1] or ompC [WP_025263698_1]

4. 23cCMP transport via diffusion (extracellular to periplasm)
   2',3'-Cyclic CMP [extracellular space] <=> 2',3'-Cyclic CMP [periplasm]
   Genes: ompF [WP_017456205_1] or C813_RS30530 [WP_017458560_1] or phoE [WP_017458781_1] or ompC [WP_025263698_1]

5. 23cGMP transport via diffusion (extracellular to periplasm)
   2',3'-Cyclic GMP [extracellular space] <=> 2',3'-Cyclic GMP [periplasm]
   Genes: ompF [WP_017456205_1] or C813_RS30530 [WP_017458560_1] or phoE [WP_017458781_1] or ompC [WP_025263698_1]

6. 23cUMP transport via diffusion (extracellular to periplasm)
   2',3'-Cyclic UMP [extracellular space] <=> 2',3'-Cyclic UMP [periplasm]
   Genes: ompF [WP_017456205_1] or C813_RS30530 [WP_017458560_1] or phoE [WP_017458781_1] or ompC [WP_025263698_1]

7. Meso-2,6-Diaminoheptanedioate transport via diffusion (extracellular to periplasm)
   Meso-2,6-Diaminoheptanedioate [extracellular space] <=> Meso-2,6-Diaminoheptanedioate [periplasm]
   Genes: ompF [WP_017456205_1] or C813_RS30530 [WP_017458560_1] or phoE [WP_017458781_1] or ompC [WP_025263698_1]

8. Dihydroxyphenylacetaldehyde transport via diffusion (extracellular to periplasm)
   3,4-Dihydroxyphenylacetaldehyde [extracellular space] <=> 3,4-Dihydroxyphenylacetaldehyde [periplasm]
   Genes: ompF [WP_017456205_1] or C813_RS30530 [WP_017458560_1] or phoE [WP_017458781_1] or ompC [WP_025263698_1]

9. 3AMP transport via diffusion (extracellular to periplasm)
   3'-AMP [extracellular space] <=> 3'-AMP [periplasm]
   Genes: ompF [WP_017456205_1] or C813_RS30530 [WP_017458560_1] or phoE [WP_017458781_1] or ompC [WP_025263698_1]

10. 3CMP transport via diffusion (extracellular to periplasm)
   3'-cmp [extracellular space] <=> 3'-cmp [periplasm]
   Genes: ompF [WP_017456205_1] or C813_RS30530 [WP_017458560_1] or phoE [WP_017458781_1] or ompC [WP_025263698_1]

11. 3GMP transport via diffusion (extracellular to periplasm)
   3'-GMP [extracellular space] <=> 3'-GMP [periplasm]
   Genes: ompF [WP_017456205_1] or C813_RS30530 [WP_017458560_1] or phoE [WP_017458781_1] or ompC [WP_025263698_1]

12. 3 hydroxyphenylacetic acid transport via diffusion extracellular to periplasm
   3 Hydroxyphenylacetic acid [extracellular space] <=> 3 Hydroxyphenylacetic acid [periplasm]
   Genes: ompF [WP_017456205_1] or C813_RS35610 [WP_017456624_1] or C813_RS30530 [WP_017458560_1] or phoE [WP_017458781_1] or mak [WP_017458831_1] or WP_020480184.1 or ompC [WP_025263698_1]

13. 3-hydroxypropionate transport via diffusion (extracellular to periplasm)
   3-Hydroxypropanoate [extracellular space] <=> 3-Hydroxypropanoate [periplasm]
   Genes: ompF [WP_017456205_1] or C813_RS30530 [WP_017458560_1] or phoE [WP_017458781_1] or ompC [WP_025263698_1]

14. LalaDgluMdap (tripeptide) transport via diffusion (extracellular to periplasm)
   L-alanine-D-glutamate-meso-2,6-diaminoheptanedioate [extracellular space] <=> L-alanine-D-glutamate-meso-2,6-diaminoheptanedioate [periplasm]
   Genes: ompF [WP_017456205_1] or C813_RS30530 [WP_017458560_1] or phoE [WP_017458781_1] or ompC [WP_025263698_1]

15. 3UMP transport via diffusion (extracellular to periplasm)
   3'-UMP [extracellular space] <=> 3'-UMP [periplasm]
   Genes: ompF [WP_017456205_1] or C813_RS30530 [WP_017458560_1] or phoE [WP_017458781_1] or ompC [WP_025263698_1]

16. 4-hydroxyphenylacetaldehyde transport via diffusion (extracellular to periplasm)
   4-Hydroxyphenylacetaldehyde [extracellular space] <=> 4-Hydroxyphenylacetaldehyde [periplasm]
   Genes: ompF [WP_017456205_1] or C813_RS30530 [WP_017458560_1] or phoE [WP_017458781_1] or ompC [WP_025263698_1]

17. LalaDgluMdapDala (pentapeptide) transport via diffusion (extracellular to periplasm)
   L-alanine-D-glutamate-meso-2,6-diaminoheptanedioate-D-alanine [extracellular space] <=> L-alanine-D-glutamate-meso-2,6-diaminoheptanedioate-D-alanine [periplasm]
   Genes: ompF [WP_017456205_1] or C813_RS30530 [WP_017458560_1] or phoE [WP_017458781_1] or ompC [WP_025263698_1]

18. 5-Dehydro-D-gluconate transport via diffusion (extracellular to periplasm)
   5-Dehydro-D-gluconate [extracellular space] <=> 5-Dehydro-D-gluconate [periplasm]
   Genes: ompF [WP_017456205_1] or C813_RS30530 [WP_017458560_1] or phoE [WP_017458781_1] or ompC [WP_025263698_1]

19. 4-aminobutyrate transport via diffusion (extracellular to periplasm)
   4-Aminobutanoate [extracellular space] <=> 4-Aminobutanoate [periplasm]
   Genes: ompF [WP_017456205_1] or C813_RS30530 [WP_017458560_1] or phoE [WP_017458781_1] or ompC [WP_025263698_1]

20. Acetaldehyde transport via diffusion (extracellular to periplasm)
   Acetaldehyde [extracellular space] <=> Acetaldehyde [periplasm]
   Genes: ompF [WP_017456205_1] or C813_RS30530 [WP_017458560_1] or phoE [WP_017458781_1] or ompC [WP_025263698_1]

21. N-acetyl-D-galactosamine 1-phosphate transport via diffusion (extracellular to periplasm)
   N-Acetyl-D-galactosamine 1-phosphate [extracellular space] <=> N-Acetyl-D-galactosamine 1-phosphate [periplasm]
   Genes: ompF [WP_017456205_1] or C813_RS30530 [WP_017458560_1] or phoE [WP_017458781_1] or ompC [WP_025263698_1]

22. N-acetyl-D-glucosamine 1-phosphate transport via diffusion (extracellular to periplasm)
   N-Acetyl-D-glucosamine 1-phosphate [extracellular space] <=> N-Acetyl-D-glucosamine 1-phosphate [periplasm]
   Genes: ompF [WP_017456205_1] or C813_RS30530 [WP_017458560_1] or phoE [WP_017458781_1] or ompC [WP_025263698_1]

23. N-Acetyl-D-glucosamine transport via diffusion (extracellular to periplasm)
   N-Acetyl-D-glucosamine [extracellular space] <=> N-Acetyl-D-glucosamine [periplasm]
   Genes: ompF [WP_017456205_1] or C813_RS30530 [WP_017458560_1] or phoE [WP_017458781_1] or ompC [WP_025263698_1]

24. N-acetyl-D-mannosamine transport via diffusion (extracellular to periplasm)
   N-Acetyl-D-mannosamine [extracellular space] <=> N-Acetyl-D-mannosamine [periplasm]
   Genes: ompF [WP_017456205_1] or C813_RS30530 [WP_017458560_1] or phoE [WP_017458781_1] or ompC [WP_025263698_1]

25. N-acetylmuramate transport via diffusion (extracellular to periplasm)
   N-Acetylmuramate [extracellular space] => N-Acetylmuramate [periplasm]
   Genes: ompF [WP_017456205_1] or C813_RS30530 [WP_017458560_1] or phoE [WP_017458781_1] or ompC [WP_025263698_1]

26. O-Acetyl-L-serine transport via diffusion (extracellular to periplasm)
   O-Acetyl-L-serine [extracellular space] <=> O-Acetyl-L-serine [periplasm]
   Genes: ompF [WP_017456205_1] or C813_RS30530 [WP_017458560_1] or phoE [WP_017458781_1] or ompC [WP_025263698_1]

27. Acetate transport via diffusion (extracellular to periplasm)
   Acetate [extracellular space] <=> Acetate [periplasm]
   Genes: ompF [WP_017456205_1] or C813_RS30530 [WP_017458560_1] or phoE [WP_017458781_1] or ompC [WP_025263698_1] or C813_RS26525 [WP_025263841_1]

28. Adenine transport via diffusion (extracellular to periplasm)
   Adenine [extracellular space] <=> Adenine [periplasm]
   Genes: ompF [WP_017456205_1] or C813_RS30530 [WP_017458560_1] or phoE [WP_017458781_1] or ompC [WP_025263698_1]

29. Agmatine transport via diffusion (extracellular to periplasm)
   Agmatine [extracellular space] <=> Agmatine [periplasm]
   Genes: ompF [WP_017456205_1] or C813_RS30530 [WP_017458560_1] or phoE [WP_017458781_1] or ompC [WP_025263698_1]

30. Alpha-ketoglutarate transport via diffusion (extracellular to periplasm)
   2-Oxoglutarate [extracellular space] <=> 2-Oxoglutarate [periplasm]
   Genes: ompF [WP_017456205_1] or C813_RS30530 [WP_017458560_1] or phoE [WP_017458781_1] or ompC [WP_025263698_1]

31. D-alanyl-D-alanine (DalaDala) transport via diffusion (extracellular to periplasm)
   D-Alanyl-D-alanine [extracellular space] <=> D-Alanyl-D-alanine [periplasm]
   Genes: ompF [WP_017456205_1] or C813_RS30530 [WP_017458560_1] or phoE [WP_017458781_1] or ompC [WP_025263698_1]

32. L-alanine transport via diffusion (extracellular to periplasm)
   L-Alanine [extracellular space] <=> L-Alanine [periplasm]
   Genes: ompF [WP_017456205_1] or C813_RS30530 [WP_017458560_1] or phoE [WP_017458781_1] or ompC [WP_025263698_1]

33. Allantoin transport via diffusion (extracellular to periplasm)
   Allantoin [extracellular space] <=> Allantoin [periplasm]
   Genes: ompF [WP_017456205_1] or C813_RS30530 [WP_017458560_1] or phoE [WP_017458781_1] or ompC [WP_025263698_1]

34. AMP transport via diffusion (extracellular to periplasm)
   AMP [extracellular space] <=> AMP [periplasm]
   Genes: ompF [WP_017456205_1] or C813_RS30530 [WP_017458560_1] or phoE [WP_017458781_1] or ompC [WP_025263698_1]

35. GlcNAc-anhMurNAc transport via diffusion (extracellular to periplasm)
   N-Acetyl-D-glucosamine(anhydrous)N-Acetylmuramic acid [extracellular space] <=> N-Acetyl-D-glucosamine(anhydrous)N-Acetylmuramic acid [periplasm]
   Genes: ompF [WP_017456205_1] or C813_RS30530 [WP_017458560_1] or phoE [WP_017458781_1] or ompC [WP_025263698_1]

36. L-arabinose transport via diffusion (extracellular to periplasm)
   L-Arabinose [extracellular space] <=> L-Arabinose [periplasm]
   Genes: ompF [WP_017456205_1] or C813_RS30530 [WP_017458560_1] or phoE [WP_017458781_1] or ompC [WP_025263698_1]

37. Arbutin transport via diffusion (extracellular to periplasm)
   Arbutin [extracellular space] => Arbutin [periplasm]
   Genes: ompF [WP_017456205_1] or C813_RS30530 [WP_017458560_1] or phoE [WP_017458781_1] or ompC [WP_025263698_1]

38. L-arginine transport via diffusion (extracellular to periplasm)
   L-Arginine [extracellular space] <=> L-Arginine [periplasm]
   Genes: ompF [WP_017456205_1] or C813_RS30530 [WP_017458560_1] or phoE [WP_017458781_1] or ompC [WP_025263698_1]

39. L-asparagine transport via diffusion (extracellular to periplasm)
   L-Asparagine [extracellular space] <=> L-Asparagine [periplasm]
   Genes: ompF [WP_017456205_1] or C813_RS30530 [WP_017458560_1] or phoE [WP_017458781_1] or ompC [WP_025263698_1]

40. Arsenite transport via diffusion (extracellular to periplasm)
   Arsenite [extracellular space] <=> Arsenite [periplasm]
   Genes: ompF [WP_017456205_1] or C813_RS30530 [WP_017458560_1] or phoE [WP_017458781_1] or ompC [WP_025263698_1]

41. L-aspartate transport via diffusion (extracellular to periplasm)
   L-Aspartate [extracellular space] <=> L-Aspartate [periplasm]
   Genes: ompF [WP_017456205_1] or C813_RS30530 [WP_017458560_1] or phoE [WP_017458781_1] or ompC [WP_025263698_1]

42. Beta-alanine transport via diffusion (extracellular to periplasm)
   Beta-Alanine [extracellular space] <=> Beta-Alanine [periplasm]
   Genes: ompF [WP_017456205_1] or C813_RS30530 [WP_017458560_1] or phoE [WP_017458781_1] or ompC [WP_025263698_1]

43. Butanesulfonate transport via diffusion (extracellular to periplasm)
   Butanesulfonate [extracellular space] <=> Butanesulfonate [periplasm]
   Genes: ompF [WP_017456205_1] or C813_RS30530 [WP_017458560_1] or phoE [WP_017458781_1] or ompC [WP_025263698_1] or C813_RS26525 [WP_025263841_1]

44. Butyrate transport via diffusion (extracellular to periplasm)
   Butyrate (n-C4:0) [extracellular space] <=> Butyrate (n-C4:0) [periplasm]
   Genes: ompF [WP_017456205_1] or C813_RS30530 [WP_017458560_1] or phoE [WP_017458781_1] or ompC [WP_025263698_1] or C813_RS26525 [WP_025263841_1]

45. Calcium (Ca+2) transport via diffusion (extracellular to periplasm), EC 3.6.3.8
   Calcium [extracellular space] <=> Calcium [periplasm]
   Genes: ompF [WP_017456205_1] or C813_RS30530 [WP_017458560_1] or phoE [WP_017458781_1] or ompC [WP_025263698_1] or C813_RS26525 [WP_025263841_1]

46. Cadmium (Cd+2) transport via diffusion (extracellular to periplasm)
   Cadmium [extracellular space] <=> Cadmium [periplasm]
   Genes: ompF [WP_017456205_1] or C813_RS30530 [WP_017458560_1] or phoE [WP_017458781_1] or ompC [WP_025263698_1] or C813_RS26525 [WP_025263841_1]

47. L-Cysteinylglycine transport via diffusion (extracellular to periplasm)
   Cys-Gly [extracellular space] <=> Cys-Gly [periplasm]
   Genes: ompF [WP_017456205_1] or C813_RS30530 [WP_017458560_1] or phoE [WP_017458781_1] or ompC [WP_025263698_1]

48. Choline transport via diffusion (extracellular to periplasm)
   Choline [extracellular space] <=> Choline [periplasm]
   Genes: ompF [WP_017456205_1] or C813_RS30530 [WP_017458560_1] or phoE [WP_017458781_1] or ompC [WP_025263698_1]

49. Chitobiose transport via diffusion (extracellular to periplasm)
   N,N'-diacetylchitobiose [extracellular space] <=> N,N'-diacetylchitobiose [periplasm]
   Genes: ompF [WP_017456205_1] or C813_RS30530 [WP_017458560_1] or phoE [WP_017458781_1] or ompC [WP_025263698_1]

50. Cellobiose transport transport via diffusion extracellular to periplasm
   Cellobiose [extracellular space] <=> Cellobiose [periplasm]
   Genes: ompF [WP_017456205_1] or C813_RS35610 [WP_017456624_1] or C813_RS30530 [WP_017458560_1] or phoE [WP_017458781_1] or mak [WP_017458831_1] or WP_020480184.1 or ompC [WP_025263698_1]

51. Cellobiose transport via permease
   Cellobiose [periplasm] => Cellobiose [cytosol]
   Genes: C813_RS27775 [WP_017459236_1]

52. Chloride (Cl-1) transport via diffusion (extracellular to periplasm)
   Chloride [extracellular space] <=> Chloride [periplasm]
   Genes: ompF [WP_017456205_1] or C813_RS30530 [WP_017458560_1] or phoE [WP_017458781_1] or ompC [WP_025263698_1] or C813_RS26525 [WP_025263841_1]

53. CMP transport via diffusion (extracellular to periplasm)
   CMP [extracellular space] <=> CMP [periplasm]
   Genes: ompF [WP_017456205_1] or C813_RS30530 [WP_017458560_1] or phoE [WP_017458781_1] or ompC [WP_025263698_1]

54. Chloramphenicol transport via diffusion (extracellular to periplasm)
   Chloramphenicol [extracellular space] <=> Chloramphenicol [periplasm]
   Genes: ompF [WP_017456205_1] or C813_RS30530 [WP_017458560_1] or phoE [WP_017458781_1] or ompC [WP_025263698_1]

55. CO2 transport via diffusion (extracellular to periplasm)
   CO2 [extracellular space] <=> CO2 [periplasm]
   Genes: ompF [WP_017456205_1] or C813_RS30530 [WP_017458560_1] or phoE [WP_017458781_1] or ompC [WP_025263698_1] or C813_RS26525 [WP_025263841_1]

56. Cobalt (Co+2) transport via diffusion (extracellular to periplasm)
   Co2+ [extracellular space] <=> Co2+ [periplasm]
   Genes: ompF [WP_017456205_1] or C813_RS30530 [WP_017458560_1] or phoE [WP_017458781_1] or ompC [WP_025263698_1] or C813_RS26525 [WP_025263841_1]

57. L-carnitine transport via diffusion (extracellular to periplasm)
   L-Carnitine [extracellular space] <=> L-Carnitine [periplasm]
   Genes: ompF [WP_017456205_1] or C813_RS30530 [WP_017458560_1] or phoE [WP_017458781_1] or ompC [WP_025263698_1]

58. Copper (Cu+2) transport via diffusion (extracellular to periplasm)
   Cu2+ [extracellular space] <=> Cu2+ [periplasm]
   Genes: ompF [WP_017456205_1] or C813_RS30530 [WP_017458560_1] or phoE [WP_017458781_1] or ompC [WP_025263698_1] or C813_RS26525 [WP_025263841_1]

59. Copper (Cu+1) transport via diffusion (extracellular to periplasm)
   Cu+ [extracellular space] <=> Cu+ [periplasm]
   Genes: ompF [WP_017456205_1] or C813_RS30530 [WP_017458560_1] or phoE [WP_017458781_1] or ompC [WP_025263698_1] or C813_RS26525 [WP_025263841_1]

60. Cyanide transport via diffusion (extracellular to periplasm)
   Hydrogen cyanide [extracellular space] <=> Hydrogen cyanide [periplasm]
   Genes: ompF [WP_017456205_1] or C813_RS30530 [WP_017458560_1] or phoE [WP_017458781_1] or ompC [WP_025263698_1]

61. Cyanate transport via diffusion (extracellular to periplasm)
   Cyanate [extracellular space] <=> Cyanate [periplasm]
   Genes: ompF [WP_017456205_1] or C813_RS30530 [WP_017458560_1] or phoE [WP_017458781_1] or ompC [WP_025263698_1]

62. D-cysteine transport via diffusion (extracellular to periplasm)
   D-Cysteine [extracellular space] <=> D-Cysteine [periplasm]
   Genes: ompF [WP_017456205_1] or C813_RS30530 [WP_017458560_1] or phoE [WP_017458781_1] or ompC [WP_025263698_1]

63. L-cysteine transport via diffusion (extracellular to periplasm)
   L-Cysteine [extracellular space] <=> L-Cysteine [periplasm]
   Genes: ompF [WP_017456205_1] or C813_RS30530 [WP_017458560_1] or phoE [WP_017458781_1] or ompC [WP_025263698_1]

64. Cytidine transport via diffusion (extracellular to periplasm)
   Cytidine [extracellular space] <=> Cytidine [periplasm]
   Genes: ompF [WP_017456205_1] or C813_RS30530 [WP_017458560_1] or phoE [WP_017458781_1] or ompC [WP_025263698_1]

65. D-Alanine transport via diffusion (extracellular to periplasm)
   D-Alanine [extracellular space] <=> D-Alanine [periplasm]
   Genes: ompF [WP_017456205_1] or C813_RS30530 [WP_017458560_1] or phoE [WP_017458781_1] or ompC [WP_025263698_1]

66. DAMP transport via diffusion (extracellular to periplasm)
   DAMP [extracellular space] <=> DAMP [periplasm]
   Genes: ompF [WP_017456205_1] or C813_RS30530 [WP_017458560_1] or phoE [WP_017458781_1] or ompC [WP_025263698_1]

67. 1,5-Diaminopentane transport via diffusion (extracellular to periplasm)
   1,5-Diaminopentane [extracellular space] <=> 1,5-Diaminopentane [periplasm]
   Genes: ompF [WP_017456205_1] or C813_RS30530 [WP_017458560_1] or phoE [WP_017458781_1] or ompC [WP_025263698_1]

68. D-arabinose transport via diffusion (extracellular to periplasm)
   D Arabinose [extracellular space] <=> D Arabinose [periplasm]
   Genes: ompF [WP_017456205_1] or C813_RS35610 [WP_017456624_1] or C813_RS30530 [WP_017458560_1] or phoE [WP_017458781_1] or mak [WP_017458831_1] or WP_020480184.1 or ompC [WP_025263698_1]

69. Decanoate transport via diffusion (extracellular to periplasm)
   Decanoate (n-C10:0) [extracellular space] <=> Decanoate (n-C10:0) [periplasm]
   Genes: ompF [WP_017456205_1] or C813_RS30530 [WP_017458560_1] or phoE [WP_017458781_1] or ompC [WP_025263698_1]

70. DCMP transport via diffusion (extracellular to periplasm)
   DCMP [extracellular space] <=> DCMP [periplasm]
   Genes: ompF [WP_017456205_1] or C813_RS30530 [WP_017458560_1] or phoE [WP_017458781_1] or ompC [WP_025263698_1]

71. 2-dehydro-3-deoxy-D-gluconate transport via diffusion (extracellular to periplasm)
   2-Dehydro-3-deoxy-D-gluconate [extracellular space] <=> 2-Dehydro-3-deoxy-D-gluconate [periplasm]
   Genes: ompF [WP_017456205_1] or C813_RS30530 [WP_017458560_1] or phoE [WP_017458781_1] or ompC [WP_025263698_1]

72. DGMP transport via diffusion (extracellular to periplasm)
   DGMP [extracellular space] <=> DGMP [periplasm]
   Genes: ompF [WP_017456205_1] or C813_RS30530 [WP_017458560_1] or phoE [WP_017458781_1] or ompC [WP_025263698_1]

73. Deoxyguanosine transport via diffusion (extracellular to periplasm)
   Deoxyguanosine [extracellular space] <=> Deoxyguanosine [periplasm]
   Genes: ompF [WP_017456205_1] or C813_RS30530 [WP_017458560_1] or phoE [WP_017458781_1] or ompC [WP_025263698_1]

74. Dihydroxyacetone transport via diffusion (extracellular to periplasm)
   Dihydroxyacetone [extracellular space] <=> Dihydroxyacetone [periplasm]
   Genes: ompF [WP_017456205_1] or C813_RS30530 [WP_017458560_1] or phoE [WP_017458781_1] or ompC [WP_025263698_1]

75. DIMP transport via diffusion (extracellular to periplasm)
   DIMP [extracellular space] <=> DIMP [periplasm]
   Genes: ompF [WP_017456205_1] or C813_RS30530 [WP_017458560_1] or phoE [WP_017458781_1] or ompC [WP_025263698_1]

76. Deoxyinosine transport via diffusion (extracellular to periplasm)
   Deoxyinosine [extracellular space] <=> Deoxyinosine [periplasm]
   Genes: ompF [WP_017456205_1] or C813_RS30530 [WP_017458560_1] or phoE [WP_017458781_1] or ompC [WP_025263698_1]

77. D-lactate transport via diffusion (extracellular to periplasm)
   D-Lactate [extracellular space] <=> D-Lactate [periplasm]
   Genes: ompF [WP_017456205_1] or C813_RS30530 [WP_017458560_1] or phoE [WP_017458781_1] or ompC [WP_025263698_1]

78. Dimethyl sulfoxide transport via diffusion (extracellular to periplasm)
   Dimethyl sulfoxide [extracellular space] <=> Dimethyl sulfoxide [periplasm]
   Genes: ompF [WP_017456205_1] or C813_RS30530 [WP_017458560_1] or phoE [WP_017458781_1] or ompC [WP_025263698_1]

79. Dimethyl sulfide transport via diffusion (extracellular to periplasm)
   Dimethyl sulfide [extracellular space] <=> Dimethyl sulfide [periplasm]
   Genes: ompF [WP_017456205_1] or C813_RS30530 [WP_017458560_1] or phoE [WP_017458781_1] or ompC [WP_025263698_1]

80. Dopamine transport via diffusion (extracellular to periplasm)
   Dopamine [extracellular space] <=> Dopamine [periplasm]
   Genes: ompF [WP_017456205_1] or C813_RS30530 [WP_017458560_1] or phoE [WP_017458781_1] or ompC [WP_025263698_1]

81. Doxorubicin transport via diffusion (extracellular to periplasm)
   Doxorubicin [extracellular space] <=> Doxorubicin [periplasm]
   Genes: ompF [WP_017456205_1] or C813_RS30530 [WP_017458560_1] or phoE [WP_017458781_1] or ompC [WP_025263698_1]

82. D-serine transport via diffusion (extracellular to periplasm)
   D-Serine [extracellular space] <=> D-Serine [periplasm]
   Genes: ompF [WP_017456205_1] or C813_RS30530 [WP_017458560_1] or phoE [WP_017458781_1] or ompC [WP_025263698_1]

83. DTMP transport via diffusion (extracellular to periplasm)
   DTMP [extracellular space] <=> DTMP [periplasm]
   Genes: ompF [WP_017456205_1] or C813_RS30530 [WP_017458560_1] or phoE [WP_017458781_1] or ompC [WP_025263698_1]

84. DUMP transport via diffusion (extracellular to periplasm)
   DUMP [extracellular space] <=> DUMP [periplasm]
   Genes: ompF [WP_017456205_1] or C813_RS30530 [WP_017458560_1] or phoE [WP_017458781_1] or ompC [WP_025263698_1]

85. Ethanolamine transport via diffusion (extracellular)
   Ethanolamine [extracellular space] <=> Ethanolamine [periplasm]
   Genes: ompF [WP_017456205_1] or C813_RS30530 [WP_017458560_1] or phoE [WP_017458781_1] or ompC [WP_025263698_1]

86. Ethanesulfonate transport via diffusion (extracellular to periplasm)
   Ethanesulfonate [extracellular space] <=> Ethanesulfonate [periplasm]
   Genes: ompF [WP_017456205_1] or C813_RS30530 [WP_017458560_1] or phoE [WP_017458781_1] or ompC [WP_025263698_1] or C813_RS26525 [WP_025263841_1]

87. Ethanol transport via diffusion (extracellular to periplasm)
   Ethanol [extracellular space] <=> Ethanol [periplasm]
   Genes: ompF [WP_017456205_1] or C813_RS30530 [WP_017458560_1] or phoE [WP_017458781_1] or ompC [WP_025263698_1] or C813_RS26525 [WP_025263841_1]

88. Formaldehyde transport via diffusion (extracellular to periplasm)
   Formaldehyde [extracellular space] <=> Formaldehyde [periplasm]
   Genes: ompF [WP_017456205_1] or C813_RS30530 [WP_017458560_1] or phoE [WP_017458781_1] or ompC [WP_025263698_1]

89. Iron (II) transport via diffusion (extracellular to periplasm)
   Fe2+ [extracellular space] <=> Fe2+ [periplasm]
   Genes: ompF [WP_017456205_1] or C813_RS30530 [WP_017458560_1] or phoE [WP_017458781_1] or ompC [WP_025263698_1] or C813_RS26525 [WP_025263841_1]

90. Iron (III) transport via diffusion (extracellular to periplasm)
   Fe3+ [extracellular space] <=> Fe3+ [periplasm]
   Genes: ompF [WP_017456205_1] or C813_RS30530 [WP_017458560_1] or phoE [WP_017458781_1] or ompC [WP_025263698_1] or C813_RS26525 [WP_025263841_1]

91. Formamide transport via diffusion extracellular to periplasm
   Formamide [extracellular space] <=> Formamide [periplasm]
   Genes: C813_RS30530 [WP_017458560_1] or phoE [WP_017458781_1] or mak [WP_017458831_1] or WP_020480184.1 or ompC [WP_025263698_1]

92. Formate transport via diffusion (extracellular to periplasm)
   Formate [extracellular space] <=> Formate [periplasm]
   Genes: ompF [WP_017456205_1] or C813_RS30530 [WP_017458560_1] or phoE [WP_017458781_1] or ompC [WP_025263698_1] or C813_RS26525 [WP_025263841_1]

93. D-fructose transport via diffusion (extracellular to periplasm)
   D-Fructose [extracellular space] <=> D-Fructose [periplasm]
   Genes: ompF [WP_017456205_1] or C813_RS30530 [WP_017458560_1] or phoE [WP_017458781_1] or ompC [WP_025263698_1]

94. D-fructuronate transport via diffusion (extracellular)
   D-Fructuronate [extracellular space] <=> D-Fructuronate [periplasm]
   Genes: ompF [WP_017456205_1] or C813_RS30530 [WP_017458560_1] or phoE [WP_017458781_1] or ompC [WP_025263698_1]

95. L-fucose transport via diffusion (extracellular to periplasm)
   L-Fucose [extracellular space] <=> L-Fucose [periplasm]
   Genes: ompF [WP_017456205_1] or C813_RS30530 [WP_017458560_1] or phoE [WP_017458781_1] or ompC [WP_025263698_1]

96. Fumarate transport via diffusion (extracellular to periplasm)
   Fumarate [extracellular space] <=> Fumarate [periplasm]
   Genes: ompF [WP_017456205_1] or C813_RS30530 [WP_017458560_1] or phoE [WP_017458781_1] or ompC [WP_025263698_1]

97. Fusidic acid transport via diffusion (extracellular to periplasm)
   Fusidic acid [extracellular space] <=> Fusidic acid [periplasm]
   Genes: ompF [WP_017456205_1] or C813_RS30530 [WP_017458560_1] or phoE [WP_017458781_1] or ompC [WP_025263698_1]

98. D-glucose 1-phosphate transport via diffusion
   D-Glucose 1-phosphate [extracellular space] <=> D-Glucose 1-phosphate [periplasm]
   Genes: ompF [WP_017456205_1] or C813_RS30530 [WP_017458560_1] or phoE [WP_017458781_1] or ompC [WP_025263698_1]

99. Glycero-3-phosphocholine transport via diffusion (extracellular to periplasm)
   Sn-Glycero-3-phosphocholine [extracellular space] <=> Sn-Glycero-3-phosphocholine [periplasm]
   Genes: ompF [WP_017456205_1] or C813_RS30530 [WP_017458560_1] or phoE [WP_017458781_1] or ompC [WP_025263698_1]

100. Glycero-3-phosphoethanolamine transport via diffusion (extracellular to periplasm)
   Sn-Glycero-3-phosphoethanolamine [extracellular space] <=> Sn-Glycero-3-phosphoethanolamine [periplasm]
   Genes: ompF [WP_017456205_1] or C813_RS30530 [WP_017458560_1] or phoE [WP_017458781_1] or ompC [WP_025263698_1]

101. Glycerophoglycerol transport via diffusion (extracellular to periplasm)
   Glycerophosphoglycerol [extracellular space] <=> Glycerophosphoglycerol [periplasm]
   Genes: ompF [WP_017456205_1] or C813_RS30530 [WP_017458560_1] or phoE [WP_017458781_1] or ompC [WP_025263698_1]

102. Glycero-3-phospho-1-inositol transport via diffusion (extracellular to periplasm)
   Sn-Glycero-3-phospho-1-inositol [extracellular space] <=> Sn-Glycero-3-phospho-1-inositol [periplasm]
   Genes: ompF [WP_017456205_1] or C813_RS30530 [WP_017458560_1] or phoE [WP_017458781_1] or ompC [WP_025263698_1]

103. Glycerophosphserine transport via diffusion (extracellular to periplasm)
   Glycerophosphoserine [extracellular space] <=> Glycerophosphoserine [periplasm]
   Genes: ompF [WP_017456205_1] or C813_RS30530 [WP_017458560_1] or phoE [WP_017458781_1] or ompC [WP_025263698_1]

104. D-galactose 1-phosphate transport via diffusion (extracellular to periplasm)
   Alpha-D-Galactose 1-phosphate [extracellular space] <=> Alpha-D-Galactose 1-phosphate [periplasm]
   Genes: ompF [WP_017456205_1] or C813_RS30530 [WP_017458560_1] or phoE [WP_017458781_1] or ompC [WP_025263698_1]

105. Beta D-galactose transport via diffusion (extracellular to periplasm)
   Beta D-Galactose [extracellular space] <=> Beta D-Galactose [periplasm]
   Genes: ompF [WP_017456205_1] or C813_RS30530 [WP_017458560_1] or phoE [WP_017458781_1] or ompC [WP_025263698_1]

106. D-galactarte transport via diffusion (extracellular to periplasm)
   D-Galactarate [extracellular space] <=> D-Galactarate [periplasm]
   Genes: ompF [WP_017456205_1] or C813_RS30530 [WP_017458560_1] or phoE [WP_017458781_1] or ompC [WP_025263698_1]

107. D-galactose transport via diffusion (extracellular to periplasm)
   D-Galactose [extracellular space] <=> D-Galactose [periplasm]
   Genes: ompF [WP_017456205_1] or C813_RS30530 [WP_017458560_1] or phoE [WP_017458781_1] or ompC [WP_025263698_1]

108. Galactitol transport via diffusion (extracellular to periplasm)
   Galactitol [extracellular space] <=> Galactitol [periplasm]
   Genes: ompF [WP_017456205_1] or C813_RS30530 [WP_017458560_1] or phoE [WP_017458781_1] or ompC [WP_025263698_1]

109. D-galacturonate transport via diffusion (extracellular to periplasm)
   D-Galacturonate [extracellular space] <=> D-Galacturonate [periplasm]
   Genes: ompF [WP_017456205_1] or C813_RS30530 [WP_017458560_1] or phoE [WP_017458781_1] or ompC [WP_025263698_1] or C813_RS26525 [WP_025263841_1]

110. D-glucosamine 6-phosphate transport via diffusion (extracellular to periplasm)
   D-Glucosamine 6-phosphate [extracellular space] <=> D-Glucosamine 6-phosphate [periplasm]
   Genes: ompF [WP_017456205_1] or C813_RS30530 [WP_017458560_1] or phoE [WP_017458781_1] or ompC [WP_025263698_1]

111. D-glucosamine transport via diffusion (extracellular to periplasm)
   D-Glucosamine [extracellular space] <=> D-Glucosamine [periplasm]
   Genes: ompF [WP_017456205_1] or C813_RS30530 [WP_017458560_1] or phoE [WP_017458781_1] or ompC [WP_025263698_1]

112. GDP transport via diffusion (extracellular to periplasm)
   GDP [extracellular space] <=> GDP [periplasm]
   Genes: ompF [WP_017456205_1] or C813_RS30530 [WP_017458560_1] or phoE [WP_017458781_1] or ompC [WP_025263698_1]

113. D-gluconate transport via diffusion (extracellular to periplasm)
   D-Gluconate [extracellular space] <=> D-Gluconate [periplasm]
   Genes: ompF [WP_017456205_1] or C813_RS30530 [WP_017458560_1] or phoE [WP_017458781_1] or ompC [WP_025263698_1]

114. D-glucarate transport via diffusion (extracellular to periplasm)
   D-Glucarate [extracellular space] <=> D-Glucarate [periplasm]
   Genes: ompF [WP_017456205_1] or C813_RS30530 [WP_017458560_1] or phoE [WP_017458781_1] or ompC [WP_025263698_1]

115. Glucose transport via diffusion (extracellular to periplasm)
   D-Glucose [extracellular space] <=> D-Glucose [periplasm]
   Genes: ompF [WP_017456205_1] or C813_RS30530 [WP_017458560_1] or phoE [WP_017458781_1] or C813_RS44525 [WP_017459431_1] or ompC [WP_025263698_1]

116. D-glucuronate 1-phosphate transport via diffusion (extracellular to periplasm)
   D-Glucuronate 1-phosphate [extracellular space] <=> D-Glucuronate 1-phosphate [periplasm]
   Genes: ompF [WP_017456205_1] or C813_RS30530 [WP_017458560_1] or phoE [WP_017458781_1] or ompC [WP_025263698_1]

117. D-glucuronat transport via diffusion (extracellular to periplasm)
   D-Glucuronate [extracellular space] <=> D-Glucuronate [periplasm]
   Genes: ompF [WP_017456205_1] or C813_RS30530 [WP_017458560_1] or phoE [WP_017458781_1] or ompC [WP_025263698_1] or C813_RS26525 [WP_025263841_1]

118. L-glutamine transport via diffusion (extracellular to periplasm)
   L-Glutamine [extracellular space] <=> L-Glutamine [periplasm]
   Genes: ompF [WP_017456205_1] or C813_RS30530 [WP_017458560_1] or phoE [WP_017458781_1] or ompC [WP_025263698_1]

119. L-glutamate transport via diffusion (extracellular to periplasm)
   L-Glutamate [extracellular space] <=> L-Glutamate [periplasm]
   Genes: ompF [WP_017456205_1] or C813_RS30530 [WP_017458560_1] or phoE [WP_017458781_1] or ompC [WP_025263698_1]

120. Glyceraldehyde transport via diffusion (extracellular to periplasm)
   D-Glyceraldehyde [extracellular space] <=> D-Glyceraldehyde [periplasm]
   Genes: ompF [WP_017456205_1] or C813_RS30530 [WP_017458560_1] or phoE [WP_017458781_1] or ompC [WP_025263698_1]

121. Glycine betaine transport via diffusion (extracellular to periplasm)
   Glycine betaine [extracellular space] <=> Glycine betaine [periplasm]
   Genes: ompF [WP_017456205_1] or C813_RS30530 [WP_017458560_1] or phoE [WP_017458781_1] or ompC [WP_025263698_1]

122. Glycerol-2-phosphate transport via diffusion (extracellular to periplasm)
   Glycerol 2-phosphate [extracellular space] <=> Glycerol 2-phosphate [periplasm]
   Genes: ompF [WP_017456205_1] or C813_RS30530 [WP_017458560_1] or phoE [WP_017458781_1] or ompC [WP_025263698_1]

123. Glycerol-3-phosphate transport via diffusion (extracellular to periplasm)
   Glycerol 3-phosphate [extracellular space] <=> Glycerol 3-phosphate [periplasm]
   Genes: ompF [WP_017456205_1] or C813_RS30530 [WP_017458560_1] or phoE [WP_017458781_1] or ompC [WP_025263698_1]

124. D-glycerate transport via diffusion (extracellular to periplasm)
   (R)-Glycerate [extracellular space] <=> (R)-Glycerate [periplasm]
   Genes: ompF [WP_017456205_1] or C813_RS30530 [WP_017458560_1] or phoE [WP_017458781_1] or ompC [WP_025263698_1]

125. Glycolate transport via diffusion (extracellular to periplasm)
   Glycolate [extracellular space] <=> Glycolate [periplasm]
   Genes: ompF [WP_017456205_1] or C813_RS30530 [WP_017458560_1] or phoE [WP_017458781_1] or ompC [WP_025263698_1]